Path2Models BMID000000140481: Butanoate metabolism
Organism: Xanthobacter autotrophicus (strain ATCC BAA-1158 / Py2)
31 reactions and 66 genes.
The model assigns no subsystems; reactions are grouped by the KEGG pathway of their KEGG reaction, so a group may be only a fragment of its pathway. Arrows are two-way because the pipeline did not curate directions.

- H2O + crotonoyl-CoA(4-) <-> (S)-3-hydroxybutanoyl-CoA(4-) in the intracellular. (S)-3-Hydroxybutanoyl-CoA hydro-lyase (EC 4.2.1.-, 4.2.1.116, 4.2.1.17, 4.2.1.55), encoded by Xaut_1700 or Xaut_3308 or Xaut_4296 or MetaCyc_GHS6_908_MONOMER or MetaCyc_GHS6_912_MONOMER or MetaCyc_GHS6_918_MONOMER or MetaCyc_GHS6_1415_MONOMER or MetaCyc_GHS6_1715_MONOMER or MetaCyc_GHS6_1873_MONOMER or MetaCyc_GHS6_2511_MONOMER or MetaCyc_GHS6_2963_MONOMER or MetaCyc_GHS6_3340_MONOMER or MetaCyc_GHS6_3384_MONOMER or MetaCyc_GHS6_4350_MONOMER or MetaCyc_GHS6_4396_MONOMER. KEGG R03026.
- H(+) + NADH(2-) + acetoacetyl-CoA(4-) <-> (S)-3-hydroxybutanoyl-CoA(4-) + NAD(+) in the intracellular. (S)-3-Hydroxybutanoyl-CoA:NAD+ oxidoreductase (EC 1.1.1.157, 1.1.1.211, 1.1.1.35), encoded by Xaut_0624 or Xaut_0906 or Xaut_0915 or Xaut_4444 or Xaut_2157. KEGG R01975.
- H(+) + acetoacetyl-CoA(4-) + NADPH <-> (S)-3-hydroxybutanoyl-CoA(4-) + NADP(+) in the intracellular. (S)-3-Hydroxybutanoyl-CoA:NADP+ oxidoreductase (EC 1.1.1.157, 1.1.1.35), encoded by Xaut_2157 or Xaut_0624 or Xaut_0906 or Xaut_0915 or Xaut_4444. KEGG R01976.
- 2 H(+) + succinate(2-) + NADPH <-> 4-oxobutanoate + H2O + NADP(+) in the intracellular. Succinate-semialdehyde:NADP+ oxidoreductase (EC 1.2.1.16, 1.2.1.79), encoded by Xaut_2714 or Xaut_3273 or MetaCyc_GHS6_3305_MONOMER. KEGG R00714.
- H(+) + acetoacetyl-CoA(4-) + NADPH <-> (R)-3-hydroxybutanoyl-CoA(4-) + NADP(+) in the intracellular. (R)-3-Hydroxybutanoyl-CoA:NADP+ oxidoreductase (EC 1.1.1.36), encoded by Xaut_3107. KEGG R01977.
- CoA + poly(3-hydroxybutyrate) <-> (R)-3-hydroxybutanoyl-CoA(4-) in the intracellular. R04254 (EC 2.3.1.-), encoded by Xaut_2009 or Xaut_3523. KEGG R04254.
- H2O + crotonoyl-CoA(4-) <-> (R)-3-hydroxybutanoyl-CoA(4-) in the intracellular. (3R)-3-Hydroxybutanoyl-CoA hydro-lyase (EC 1.1.1.36, 4.2.1.55), no gene assigned. KEGG R03027.
- H(+) + crotonoyl-CoA(4-) + NADPH <-> butanoyl-CoA + NADP(+) in the intracellular. butanoyl-CoA:NADP+ 2,3-oxidoreductase (EC 1.3.1.86), no gene assigned. KEGG R09738.
- H(+) + crotonoyl-CoA(4-) + FADH2 <-> H(+) + butanoyl-CoA + FAD in the intracellular. Butanoyl-CoA:oxygen 2-oxidoreductase (EC 1.3.3.6, 1.3.8.1, 1.3.8.7, 1.3.99.-, 1.3.99.2, 1.3.99.3), encoded by Xaut_0183 or Xaut_1346. KEGG R01175.
- H(+) + NADH(2-) + butanoyl-CoA <-> butanal + CoA + NAD(+) in the intracellular. butanal:NAD+ oxidoreductase (CoA-acylating) (EC 1.2.1.10, 1.2.1.57), encoded by Xaut_0937. KEGG R01172.
- H(+) + butanal + NADPH <-> butan-1-ol + NADP(+) in the intracellular. R03545 (EC 1.1.1.-), no gene assigned. KEGG R03545.
- H(+) + NADH(2-) + butanal <-> butan-1-ol + NAD(+) in the intracellular. R03544 (EC 1.1.1.-), no gene assigned. KEGG R03544.
- (R)-3-hydroxybutanoate + NAD(+) <-> H(+) + NADH(2-) + acetoacetate in the intracellular. (R)-3-Hydroxybutanoate:NAD+ oxidoreductase (EC 1.1.1.30), encoded by Xaut_1887. KEGG R01361.
- acetoacetate + acetyl-CoA(4-) <-> (3S)-3-hydroxy-3-methylglutaryl-CoA(5-) in the intracellular. (S)-3-hydroxy-3-methylglutaryl-CoA acetoacetate-lyase (acetyl-CoA-forming) (EC 4.1.3.4), encoded by Xaut_1854. KEGG R01360.
- acetoacetate + succinyl-CoA(5-) <-> acetoacetyl-CoA(4-) + succinate(2-) in the intracellular. succinyl-CoA:acetoacetate CoA-transferase (EC 2.8.3.5), encoded by Xaut_2349 or Xaut_2350. KEGG R00410.
- CoA + acetoacetyl-CoA(4-) <-> 2 acetyl-CoA(4-) in the intracellular. Acetyl-CoA:acetyl-CoA C-acetyltransferase (EC 2.3.1.16, 2.3.1.9), encoded by Xaut_1335 or Xaut_1384 or Xaut_2007 or Xaut_3108 or Xaut_4665. KEGG R00238.
- H(+) + 2-hydroxyglutarate(2-) + acetyl-CoA(4-) <-> acetate + 2-Hydroxyglutaryl-CoA in the intracellular. (E)-Glutaconate CoA-transferase (EC 2.8.3.12), encoded by Xaut_5071 or Xaut_5072. KEGG R04000.
- acetyl-CoA(4-) + butyrate <-> butanoyl-CoA + acetate in the intracellular. Butanoyl-CoA:acetate CoA-transferase (EC 2.8.3.8), encoded by MetaCyc_GHS6_2375_MONOMER. KEGG R01179.
- H(+) + NADH(2-) + crotonoyl-CoA(4-) <-> butanoyl-CoA + NAD(+) in the intracellular. Butanoyl-CoA:(acceptor) 2,3-oxidoreductase (EC 1.3.1.44, 1.3.8.1, 1.3.99.2), encoded by Xaut_0183 or Xaut_1346 or MetaCyc_GHS6_1208_MONOMER. KEGG R01171.
- H(+) + butanoyl-CoA + NADPH <-> butanal + CoA + NADP(+) in the intracellular. butanal:NADP+ oxidoreductase (CoA-acylating) (EC 1.2.1.10, 1.2.1.57), no gene assigned. KEGG R01173.
- 2 H(+) + NADH(2-) + succinate(2-) <-> 4-oxobutanoate + H2O + NAD(+) in the intracellular. Succinate-semialdehyde:NAD+ oxidoreductase (EC 1.2.1.16, 1.2.1.24), encoded by Xaut_2714 or Xaut_3273. KEGG R00713.
- H(+) + NADH(2-) + (R)-acetoin <-> (R,R)-butane-2,3-diol + NAD(+) in the intracellular. (R,R)-Butane-2,3-diol:NAD+ oxidoreductase (EC 1.1.1.4), encoded by Xaut_4042. KEGG R02946.
- H(+) + NADH(2-) + butane-2,3-dione <-> (R)-acetoin + NAD(+) in the intracellular. (R)-Acetoin:NAD+ oxidoreductase (EC 1.1.1.303, 1.1.1.4, 1.1.1.5), encoded by Xaut_4042. KEGG R02855.
- 4-oxobutanoate + L-glutamate <-> 4-aminobutanoate + 2-oxoglutarate in the intracellular. 4-aminobutanoate:2-oxoglutarate aminotransferase (EC 2.6.1.19), encoded by Xaut_4229 or MetaCyc_GHS6_4281_MONOMER. KEGG R01648.
- 4-oxobutanoate + L-alanine zwitterion <-> 4-aminobutanoate + pyruvate in the intracellular. 4-aminobutyrate transaminase (pyruvate dependent) (EC 2.6.1.-, 2.6.1.96), encoded by Xaut_4229. KEGG R10178.
- H(+) + 2 pyruvate <-> CO(2) + 2-acetyllactate in the intracellular. pyruvate:pyruvate acetaldehydetransferase (decarboxylating) (EC 2.2.1.6, 4.1.3.18), encoded by Xaut_1488 or Xaut_1489 or Xaut_2795 or MetaCyc_GHS6_1502_MONOMER or MetaCyc_GHS6_1503_MONOMER. KEGG R00006, R00226.
- H(+) + CO(2) + reduced ferredoxin + acetyl-CoA(4-) <-> CoA + oxidized ferredoxin + pyruvate in the intracellular. pyruvate:ferredoxin 2-oxidoreductase (CoA-acetylating) (EC 1.2.7.-, 1.2.7.1), encoded by Xaut_0159 or Xaut_0214 or Xaut_1572 or Xaut_3888 or Xaut_3890 or Xaut_3891 or Xaut_3894 or Xaut_4043 or Xaut_4044 or Xaut_4045. KEGG R01196.
- CoA + pyruvate <-> acetyl-CoA(4-) + formate in the intracellular. Acetyl-CoA:formate C-acetyltransferase (EC 1.97.1.4, 2.3.1.54), encoded by Xaut_0159 or Xaut_0214 or Xaut_1572 or Xaut_3888 or Xaut_3890 or Xaut_3891 or Xaut_3894 or Xaut_4043 or Xaut_4044 or Xaut_4045. KEGG R00212.
- succinate(2-) + Ubiquinone <-> Ubiquinol + fumarate(2-) in the intracellular. Succinate:ubiquinone oxidoreductase (EC 1.3.5.1), encoded by Xaut_1964 or Xaut_1965 or Xaut_1966 or Xaut_1967 or Xaut_3933. KEGG R02164.
- fumarate(2-) <-> maleate(2-) in the intracellular. Maleate cis-trans-isomerase (EC 5.2.1.1), no gene assigned. KEGG R01087.
- (R)-3-[(R)-3-hydroxybutanoyloxy]butanoate + Poly[(R)-3-hydroxybutanoate]x <-> H2O + poly(3-hydroxybutyrate) in the intracellular. R05118 (EC 3.1.1.75), encoded by Xaut_0304. KEGG R05118.

Genes: Xaut_0624, Xaut_0906, Xaut_0915, Xaut_4444, Xaut_2157, Xaut_1700, Xaut_3308, Xaut_4296, MetaCyc_GHS6_908_MONOMER, MetaCyc_GHS6_912_MONOMER, MetaCyc_GHS6_918_MONOMER, MetaCyc_GHS6_1415_MONOMER, MetaCyc_GHS6_1715_MONOMER, MetaCyc_GHS6_1873_MONOMER, MetaCyc_GHS6_2511_MONOMER, MetaCyc_GHS6_2963_MONOMER, MetaCyc_GHS6_3340_MONOMER, MetaCyc_GHS6_3384_MONOMER, MetaCyc_GHS6_4350_MONOMER, MetaCyc_GHS6_4396_MONOMER, Xaut_0183, Xaut_1346, Xaut_1335, Xaut_1384, Xaut_2007, Xaut_3108, Xaut_4665, Xaut_1854, Xaut_1887, Xaut_2349, Xaut_2350, Xaut_2714, Xaut_3273, MetaCyc_GHS6_3305_MONOMER, Xaut_4229, MetaCyc_GHS6_4281_MONOMER, Xaut_1488, Xaut_1489, Xaut_2795, MetaCyc_GHS6_1502_MONOMER, MetaCyc_GHS6_1503_MONOMER, Xaut_3107, Xaut_2009, Xaut_3523, Xaut_0304, Xaut_0937, Xaut_4042, Xaut_5071, Xaut_5072, MetaCyc_GHS6_1208_MONOMER, Xaut_0159, Xaut_0214, Xaut_1572, Xaut_3888, Xaut_3890, Xaut_3891, Xaut_3894, Xaut_4043, Xaut_4044, Xaut_4045, Xaut_1964, Xaut_1965, Xaut_1966, Xaut_1967, Xaut_3933, MetaCyc_GHS6_2375_MONOMER